icosapentaenoate biosynthesis I (lower eukaryotes) in an organism or community that the file does not name
Subsystem of Mergem of  translated to metanetx (mergem v1.1.0) (natJimenez/eukaryo_methods), a genome-scale metabolic model of an organism or community that the file does not name. It holds 3 reactions and 10 genes.

1. RXN-16020
   (8Z,11Z,14Z,17Z)-3-oxoicosatetraenoyl-CoA + NAD(P)H + H+ → (3R,8Z,11Z,14Z,17Z)-3-hydroxyicosatetraenoyl-CoA + NAD(P)+  (cytosol)
   Genes: gp_EGW__ONE____THREE____ONE____ONE____FOUR______FOUR____SIX______ONE__ or gp_EGV__NINE____FOUR____ONE____TWO____FIVE______FOUR____SIX______ONE__

2. RXN-16021
   (3R,8Z,11Z,14Z,17Z)-3-hydroxyicosatetraenoyl-CoA → (2E,8Z,11Z,14Z,17Z)-icosapentaenoyl-CoA + H2O  (cytosol)
   Genes: gp_EGV__NINE____SIX____FOUR____ONE____ZERO______FOUR____SIX______ONE__ or gp_EGW__ONE____ZERO____NINE____SEVEN____FOUR______FOUR____SIX______ONE__ or gp_EGV__NINE____FIVE____EIGHT____EIGHT____SEVEN______FOUR____SIX______ONE__ or gp_EGW__ZERO____TWO____ZERO____FIVE____THREE______FOUR____SIX______ONE__

3. RXN-16022
   (2E,8Z,11Z,14Z,17Z)-icosapentaenoyl-CoA + a reduced unknown electron carrier → (8Z,11Z,14Z,17Z)-icosatetraenoyl-CoA + an oxidized unknown electron carrier  (cytosol)
   Genes: gp_EGW__ZERO____SIX____EIGHT____ONE____ZERO______FOUR____SIX______ONE__ or gp_EGV__NINE____FOUR____FOUR____ONE____TWO______FOUR____SIX______ONE__ or gp_EGW__ZERO____ZERO____SIX____FIVE____EIGHT______FOUR____SIX______ONE__ or gp_EGW__ZERO____THREE____TWO____NINE____SEVEN______FOUR____SIX______ONE__